AGORA2 Veillonella atypica KON: Nucleotide interconversion
Organism: Veillonella atypica KON
49 reactions and 37 genes.

- AMP + ATP <=> 2 ADP in the cytosol. Adenylate Kinase (EC 2.7.4.3), encoded by O3598_RS07010 [WP_004695145.1] or VAHSUH02_RS02110.
- ADPribose + H2O => AMP + 2 H+ + alpha-D-Ribose 5-phosphate in the cytosol. ADPribose Diphosphatase (EC 3.6.1.13), encoded by VAHSUH02_RS04780.
- H2O + adenosine 3,5-bismonophosphate(4-) => AMP + phosphate in the cytosol. 3, 5-Bisphosphate Nucleotidase (EC 3.1.3.7, 3.1.3.97), no gene assigned.
- ATP + CMP <=> ADP + CDP in the cytosol. Cytidylate Kinase (CMP) (EC 2.7.4.14, 2.7.4.25), encoded by VAHSUH02_RS05075.
- ATP + CDP <=> ADP + CTP in the cytosol. Nucleoside-Diphosphate Kinase (ATP:CDP) (EC 2.7.4.6), encoded by VAHSUH02_RS05430 or ndk [WP_005378852.1].
- CTP + Reduced thioredoxin => dCTP + H2O + Oxidized thioredoxin in the cytosol. ribonucleoside-triphosphate reductase (CTP) (EC 1.17.4.2), encoded by VAHSUH02_RS04340.
- ATP + dCDP <=> ADP + dCTP in the cytosol. Nucleoside-Diphosphate Kinase (ATP:dCDP) (EC 2.7.4.6), encoded by VAHSUH02_RS05430 or ndk [WP_005378852.1].
- CDP + Reduced thioredoxin => dCDP + H2O + Oxidized thioredoxin in the cytosol. Ribonucleoside-Diphosphate Reductase (CDP) (EC 1.17.4.1), encoded by VAHSUH02_RS01400 or VAHSUH02_RS01405.
- ATP + dCMP <=> ADP + dCDP in the cytosol. Cytidylate Kinase (dCMP) (EC 2.7.4.13, 2.7.4.14, 2.7.4.25), encoded by VAHSUH02_RS05075.
- ATP + dGMP <=> ADP + dGDP in the cytosol. Deoxyguanylate Kinase (dGMP:ATP) (EC 2.7.4.12, 2.7.4.13, 2.7.4.8), encoded by (VAHSUH02_RS05135 or WP_005383227.1) or WP_005383491.1 or (VAHSUH02_RS05135 or WP_005383227.1).
- ATP + dGDP <=> ADP + dGTP in the cytosol. Nucleoside-Diphosphate Kinase (ATP:dGDP) (EC 2.7.4.6), encoded by VAHSUH02_RS05430 or ndk [WP_005378852.1].
- dGTP + H2O => Deoxyguanosine + triphosphate(5-) in the cytosol. Nucleoside triphosphate tripolyhydrolase (EC 3.1.5.1), encoded by VAHSUH02_RS06220 or WP_005383528.1.
- AMP + triphosphate(5-) <=> ADP + Diphosphate in the cytosol. adenylate kinase (Inorganic triphosphate) (EC 2.7.4.3), encoded by VAHSUH02_RS02110 or O3598_RS07010 [WP_004695145.1].
- Deoxyuridine + phosphate <=> 2-Deoxy-D-ribose 1-phosphate + uracil in the cytosol. Deoxyuridine Phosphorylase (EC 2.4.2.1, 2.4.2.2, 2.4.2.3, 2.4.2.4), encoded by WP_005382205.1 or VAHSUH02_RS00815.
- H2O + Hypoxanthine + NAD+ => H+ + NADH + Xanthine in the cytosol. hypoxanthine dehydrogenase (EC 1.17.1.4), encoded by VAHSUH02_RS00270 or VAHSUH02_RS00275.
- ATP + GDP <=> ADP + GTP in the cytosol. Nucleoside-Diphosphate Kinase (ATP:GDP) (EC 2.7.4.6), encoded by VAHSUH02_RS05430 or ndk [WP_005378852.1].
- ATP + dIDP <=> ADP + dITP(4-) in the cytosol. Nucleoside-Diphosphate Kinase (ATP:DIDP) (EC 2.7.4.6), encoded by ndk [WP_005378852.1].
- ATP + UDP <=> ADP + UTP in the cytosol. Nucleoside-Diphosphate Kinase (ATP:UDP) (EC 2.7.4.6), encoded by VAHSUH02_RS05430 or ndk [WP_005378852.1].
- ATP + Ammonium + UTP => ADP + CTP + 2 H+ + phosphate in the cytosol. CTP Synthase (NH3) (EC 6.3.4.2), encoded by (VAHSUH02_RS01520 or WP_005384034.1) or (O3598_RS07525 [WP_005381291.1] or VAHSUH02_RS01600).
- Reduced thioredoxin + UTP => dUTP + H2O + Oxidized thioredoxin in the cytosol. ribonucleoside-triphosphate reductase (UTP) (EC 1.17.4.2), encoded by VAHSUH02_RS04340.
- ATP + dUDP <=> ADP + dUTP in the cytosol. Nucleoside-Diphosphate Kinase (ATP:dUDP) (EC 2.7.4.6), encoded by VAHSUH02_RS05430 or ndk [WP_005378852.1].
- ATP + Nucleoside phosphate <=> ADP + Nucleoside diphosphate in the cytosol. ATP:nucleoside-phosphate phosphotransferase, encoded by VAHSUH02_RS05135 or WP_005383227.1.
- dAMP(2-) + H2O => 2-deoxyadenosine + phosphate in the cytosol. 5-Nucleotidase (dAMP) (EC 3.1.3.5, 3.1.3.89), encoded by WP_038148807.1.
- AMP + H2O => Adenosine + phosphate in the cytosol. 5-Nucleotidase (AMP) (EC 3.1.3.5), encoded by WP_038148807.1.
- Adenosine + ATP => ADP + AMP + H+ in the cytosol. Adenosine Kinase (EC 2.7.1.20, 2.7.1.74), encoded by VAHSUH02_RS04800 or WP_005383835.1.
- dGMP + H2O => Deoxyguanosine + phosphate in the cytosol. 5-Nucleotidase (dGMP) (EC 3.1.3.5, 3.1.3.89), encoded by WP_038148807.1.
- ADP + Reduced thioredoxin => dADP + H2O + Oxidized thioredoxin in the cytosol. Ribonucleoside-Diphosphate Reductase (ADP) (EC 1.17.4.1), encoded by VAHSUH02_RS01400 or VAHSUH02_RS01405.
- dATP + GMP <=> dADP + GDP in the cytosol. guanylate kinase (GMPdATP) (EC 2.7.4.8), encoded by WP_005383227.1 or VAHSUH02_RS05135.
- ATP + dADP <=> ADP + dATP in the cytosol. Nucleoside-Diphosphate Kinase (ATP:dADP) (EC 2.7.4.6), encoded by VAHSUH02_RS05430 or ndk [WP_005378852.1].
- ATP + dAMP(2-) <=> ADP + dADP in the cytosol. ATP:AMP Phosphotransferase Ec:2.7.4.11, encoded by VAHSUH02_RS02110 or O3598_RS07010 [WP_004695145.1].
- GDP + Reduced thioredoxin => dGDP + H2O + Oxidized thioredoxin in the cytosol. Ribonucleoside-Diphosphate Reductase (GDP) (EC 1.17.4.1), encoded by VAHSUH02_RS01400 or VAHSUH02_RS01405.
- Reduced thioredoxin + UDP => dUDP + H2O + Oxidized thioredoxin in the cytosol. Ribonucleoside-Diphosphate Reductase (UDP) (EC 1.17.4.1), encoded by VAHSUH02_RS01400 or VAHSUH02_RS01405.
- ATP + dUMP <=> ADP + dUDP in the cytosol. ATP:dUMP Phosphotransferase (EC 3.2.1.18), encoded by (WP_005383227.1 or VAHSUH02_RS05135) or WP_005382482.1.
- ATP + Reduced thioredoxin => dATP + H2O + Oxidized thioredoxin in the cytosol. ribonucleoside-triphosphate reductase (ATP) (EC 1.17.4.2), encoded by VAHSUH02_RS04340.
- GTP + Reduced thioredoxin => dGTP + H2O + Oxidized thioredoxin in the cytosol. ribonucleoside-triphosphate reductase (GTP) (EC 1.17.4.2), encoded by VAHSUH02_RS04340.
- dUMP + 5,10-Methylenetetrahydrofolate => 7,8-Dihydrofolate + dTMP in the cytosol. Thymidylate Synthase (EC 2.1.1.45), encoded by WP_005382252.1 or VAHSUH02_RS03755.
- ATP + dTMP => ADP + dTDP in the cytosol. DTMP Kinase (EC 2.7.4.12, 2.7.4.13, 2.7.4.9), encoded by VAHSUH02_RS03975 or WP_005383491.1 or WP_005382482.1.
- ATP + dTDP <=> ADP + dTTP in the cytosol. Nucleoside-Diphosphate Kinase (ATP:dTDP) (EC 2.7.4.6), encoded by VAHSUH02_RS05430 or ndk [WP_005378852.1].
- ATP + UMP <=> ADP + UDP in the cytosol. UMP Kinase (EC 2.7.4.14, 2.7.4.22, 2.7.4.4), encoded by (VAHSUH02_RS02110 or O3598_RS07010 [WP_004695145.1]) or (WP_005383227.1 or VAHSUH02_RS05135).
- L-aspartate + GTP + IMP => N6-(1,2-Dicarboxyethyl)-AMP + GDP + 2 H+ + phosphate in the cytosol. Adenylosuccinate Synthase (EC 6.3.4.4), encoded by VAHSUH02_RS08100.
- Cytidine + ITP(3-) => CMP + H+ + IDP(3-) in the cytosol. ITPcytidine 5-phosphotransferase (EC 2.7.4.14), encoded by VAHSUH02_RS05075.
- ATP + IDP(3-) <=> ADP + ITP(3-) in the cytosol. Nucleoside-Diphosphate Kinase (ATP:IDP) (EC 2.7.4.6), encoded by VAHSUH02_RS05430 or ndk [WP_005378852.1].
- ATP + GMP <=> ADP + GDP in the cytosol. Guanylate Kinase (GMP:ATP) (EC 2.7.4.8), encoded by (WP_005383227.1 or VAHSUH02_RS05135) or (WP_005383227.1 or VAHSUH02_RS05135).
- GMP + 2 H+ + NADPH => IMP + NADP+ + Ammonium in the cytosol. GMP Reductase (EC 1.7.1.7), encoded by VAHSUH02_RS01065 or WP_005382504.1.
- H2O + IMP + NAD+ => H+ + NADH + Xanthosine 5-phosphate in the cytosol. IMP Dehydrogenase (EC 1.1.1.205), encoded by VAHSUH02_RS06200 or WP_038148820.1.
- ATP + L-glutamine + H2O + Xanthosine 5-phosphate => AMP + L-glutamate + GMP + 2 H+ + Diphosphate in the cytosol. GMP Synthase (EC 6.3.5.2), encoded by VAHSUH02_RS02895.
- GMP + H2O => Guanosine + phosphate in the cytosol. 5-Nucleotidase (GMP) (EC 3.1.3.5), encoded by WP_038148807.1.
- Guanosine + H2O + H+ <=> Ammonium + xanthosine in the cytosol. Guanosine Aminohydrolase (EC 3.5.4.15), encoded by WP_005375309.1 or VAHSUH02_RS03330.
- H2O + Xanthosine 5-phosphate => phosphate + xanthosine in the cytosol. 5-Nucleotidase (XMP) (EC 3.1.3.5), encoded by WP_038148807.1.

Genes: O3598_RS07010, VAHSUH02_RS02110, VAHSUH02_RS04800, WP_005383835.1, VAHSUH02_RS04780, VAHSUH02_RS08100, VAHSUH02_RS01520, WP_005384034.1, O3598_RS07525, VAHSUH02_RS01600, VAHSUH02_RS05075, VAHSUH02_RS05135, WP_005383227.1, WP_005383491.1, VAHSUH02_RS03975, WP_005382482.1, WP_005382205.1, VAHSUH02_RS00815, VAHSUH02_RS01065, WP_005382504.1, VAHSUH02_RS02895, VAHSUH02_RS00270, VAHSUH02_RS00275, VAHSUH02_RS06200, WP_038148820.1, VAHSUH02_RS05430, ndk, WP_038148807.1, VAHSUH02_RS06220, WP_005383528.1, VAHSUH02_RS01400, VAHSUH02_RS01405, VAHSUH02_RS04340, WP_005382252.1, VAHSUH02_RS03755, WP_005375309.1, VAHSUH02_RS03330